beta-Alanine metabolism in [Clostridium] sp. CAG:354 28 25 (metagenomic species pangenome msp_0222)
Subsystem of Gut microbiome atlas model msp_0222, a genome-scale metabolic model of [Clostridium] sp. CAG:354 28 25 (metagenomic species pangenome msp_0222). It holds 4 reactions.
The model file names no subsystems; reactions are grouped by the subsystem or pathway that their identifiers have in BiGG, VMH, KEGG or MetaCyc, so a group may be only a fragment of its pathway.

- ATP + L-Lysine + beta-Alanine => PPi + AMP + beta-Alanyl-L-lysine in the cytosol. L-Lysine:beta-alanine ligase (AMP-forming) (EC 6.3.2.11), no gene assigned.
- ATP + L-Arginine + beta-Alanine => PPi + AMP + beta-Alanyl-L-arginine in the cytosol. L-Arginine:beta-alanine ligase (AMP-forming) (EC 6.3.2.11), no gene assigned.
- ATP + beta-Alanine + Pantoate => PPi + AMP + PAN in the cytosol. (R)-Pantoate:beta-alanine ligase (AMP-forming) (EC 6.3.2.1), no gene assigned.
- 3-Hydroxypropanoyl-CoA <=> H2O + Acrylyl-CoA in the cytosol. 3-Hydroxypropionyl-CoA hydro-lyase (EC 4.2.1.17), no gene assigned.